16bestgem Phaeodactylum tricornutum: sucrose biosynthesis I (from photosynthesis)
Organism: Phaeodactylum tricornutum
5 reactions and 43 genes.

1. fructose-bisphosphate aldolase (F16ALDOLASE-RXN)
   β-D-fructofuranose 1,6-bisphosphate <-> D-glyceraldehyde 3-phosphate + glycerone phosphate  (cytosol)
   Genes: (PHATRDRAFT_51073) or (PHATRDRAFT_29014) or (PHATRDRAFT_56481) or (PHATRDRAFT_51289) or (PHATRDRAFT_42484) or (PHATRDRAFT_48170 and PHATRDRAFT_25974) or (PHATRDRAFT_42447) or (PHATRDRAFT_bd825 and PHATRDRAFT_bd375) or (PHATRDRAFT_22993) or (PHATRDRAFT_bd375 and PHATRDRAFT_29014 and PHATRDRAFT_bd825 and PHATRDRAFT_22993) or (PHATR_13235)

2. D-Glyceraldehyde-3-phosphate:NAD+ oxidoreductase(phosphorylating) (GAPOXNPHOSPHN-RXN)
   D-glyceraldehyde 3-phosphate + phosphate + NAD+ <-> H+ + 3-phospho-D-glyceroyl phosphate + NADH  (cytosol)
   Genes: (PHATRDRAFT_22122) or (PHATRDRAFT_51129 and PHATRDRAFT_51128) or (PHATRDRAFT_25308) or (PHATRDRAFT_51558) or (PHATRDRAFT_23598) or (PHATRDRAFT_32747) or (PHATRDRAFT_50738 and PHATRDRAFT_18228) or (PHATRDRAFT_25308 and PHATRDRAFT_32747) or (PHATRDRAFT_54738)

3. ATP:3-phospho-D-glycerate 1-phosphotransferase (PHOSGLYPHOS-RXN)
   3-phospho-D-glycerate + ATP <-> 3-phospho-D-glyceroyl phosphate + ADP  (cytosol)
   Genes: (PHATRDRAFT_48983) or (PHATRDRAFT_29157) or (PHATRDRAFT_16599) or (PHATRDRAFT_14138) or (PHATRDRAFT_37372) or (PHATRDRAFT_51125) or (PHATRDRAFT_37201) or (PHATRDRAFT_11319)

4. fructose-1,6-bisphosphatase (F16BDEPHOS-RXN)
   β-D-fructofuranose 1,6-bisphosphate + H2O -> phosphate + β-D-fructofuranose 6-phosphate  (cytosol)
   Genes: (PHATRDRAFT_23247) or (PHATRDRAFT_42456 and PHATRDRAFT_31451 and PHATRDRAFT_54279) or (PHATRDRAFT_56467) or (PHATRDRAFT_42886) or (PHATRDRAFT_34014) or (PHATRDRAFT_31451) or (PHATRDRAFT_42456) or (PHATRDRAFT_54279) or (PHATRDRAFT_42456 and PHATRDRAFT_42886 and PHATRDRAFT_54279 and PHATRDRAFT_31451)

5. beta-D-Glucose 6-phosphate ketol-isomerase (PGLUCISOM-RXN)
   α-D-glucose 6-phosphate <-> β-D-fructofuranose 6-phosphate  (cytosol)
   Genes: (PHATRDRAFT_53878 and PHATRDRAFT_5857) or (PHATRDRAFT_13779) or (PHATRDRAFT_23924 and PHATRDRAFT_56512) or (PHATRDRAFT_23924) or (PHATRDRAFT_56512) or (PHATRDRAFT_23924 and PHATRDRAFT_53878 and PHATRDRAFT_5857 and PHATRDRAFT_56512) or (PHATRDRAFT_5857) or (PHATRDRAFT_53878) or (PHATRDRAFT_50118)

Genes: PHATRDRAFT_51073, PHATRDRAFT_29014, PHATRDRAFT_56481, PHATRDRAFT_51289, PHATRDRAFT_42484, PHATRDRAFT_48170, PHATRDRAFT_25974, PHATRDRAFT_42447, PHATRDRAFT_bd825, PHATRDRAFT_bd375, PHATRDRAFT_22993, PHATR_13235, PHATRDRAFT_23247, PHATRDRAFT_42456, PHATRDRAFT_31451, PHATRDRAFT_54279, PHATRDRAFT_56467, PHATRDRAFT_42886, PHATRDRAFT_34014, PHATRDRAFT_22122, PHATRDRAFT_51129, PHATRDRAFT_51128, PHATRDRAFT_25308, PHATRDRAFT_51558, PHATRDRAFT_23598, PHATRDRAFT_32747, PHATRDRAFT_50738, PHATRDRAFT_18228, PHATRDRAFT_54738, PHATRDRAFT_53878, PHATRDRAFT_5857, PHATRDRAFT_13779, PHATRDRAFT_23924, PHATRDRAFT_56512, PHATRDRAFT_50118, PHATRDRAFT_48983, PHATRDRAFT_29157, PHATRDRAFT_16599, PHATRDRAFT_14138, PHATRDRAFT_37372, PHATRDRAFT_51125, PHATRDRAFT_37201, PHATRDRAFT_11319